Path2Models BMID000000140357: Selenocompound metabolism
Organism: Selenomonas ruminantium subsp. lactilytica (strain NBRC 103574 / TAM6421)
9 reactions and 10 genes.
The model assigns no subsystems; reactions are grouped by the KEGG pathway of their KEGG reaction, so a group may be only a fragment of its pathway. Arrows are two-way because the pipeline did not curate directions.

reaction | equation | compartment | EC | gene rule | PMID
Hydrogen selenide:NADP+ oxidoreductase | 2 H(+) + 3 H2O + 3 NADP(+) + hydrogen selenide <=> 5 H(+) + selenous acid + 3 NADPH | intracellular | 1.8.1.2, 1.8.1.9 | SELR_03890 or SELR_pSRC200830 | -
L-selenocysteine selenide-lyase (L-alanine-forming) | H(+) + L-alanine zwitterion + an oxidized electron acceptor + hydrogen selenide <=> AH2 + L-selenocysteine zwitterion | intracellular | 4.4.1.16 | SELR_01030 | -
ATP:selenate adenylyltransferase | 2 H(+) + selenic acid + ATP <=> 2 H(+) + diphosphate(3-) + adenosine 5'-phosphoselenate | intracellular | 2.7.7.4 | SELR_27410 or SELR_27420 | -
Selenomethionine:tRNAMet ligase (AMP-forming) | diphosphate(3-) + AMP + Sem-tRNA(Met) <=> L-selenomethionine + ATP + tRNA(Met) | intracellular | 6.1.1.10 | SELR_01910 | -
Selenomethionine methanethiol-lyase (deaminating) | NH4(+) + 2-oxobutanoate + methylselenol <=> L-selenomethionine + H2O | intracellular | 4.4.1.1, 4.4.1.11 | SELR_27570 | -
5-methyltetrahydropteroyltri-L-glutamate:L-selenohomocysteine Se-methyltransferase | 5 H(+) + L-selenomethionine + tetrahydropteroyltri-L-glutamate(4-) <=> 5 H(+) + selenohomocysteine + 5-methyltetrahydropteroyltri-L-glutamate(4-) | intracellular | 2.1.1.13, 2.1.1.14 | SELR_28120 or SELR_pSRC100310 | -
Selenocystathionine L-homocysteine-lyase (deaminating) | 2 H(+) + NH4(+) + pyruvate + selenohomocysteine <=> 2 H(+) + L-selenocystathionine + H2O | intracellular | 4.4.1.8 | SELR_27840 | -
Se-methyl-L-selenocysteine methaneselenol-lyase (deaminating; pyruvate-forming) | H2O + Se-methyl-L-selenocysteine zwitterion <=> NH4(+) + pyruvate + methylselenol | intracellular | 4.4.1.16 | SELR_01030 | -
methaneselenol:NADP+ oxidoreductase | 2 H2O + 2 NADP(+) + methylselenol <=> 2 H(+) + Methylselenic acid + 2 NADPH | intracellular | 1.8.1.9 | SELR_03890 or SELR_pSRC200830 | -

Genes: SELR_03890, SELR_pSRC200830, SELR_27570, SELR_01910, SELR_01030, SELR_27410, SELR_27420, SELR_27840, SELR_28120, SELR_pSRC100310